A KEGG organism pathway
Organism: Microbacter sp. GSS18 (Prokaryotes > Bacteria > Bacteroidota > Microbacter) (part 7 of 8)
The steps and any description are KEGG's general ones. This genome's genes are matched to them by orthology.

Further reactions:
  meso-2,6-Diaminoheptanedioate <=> UDP-N-acetylmuramoyl-L-alanyl-gamma-D-glutamyl-meso-2,6-diaminopimelate. ATP + UDP-N-acetylmuramoyl-L-alanyl-D-glutamate + meso-2,6-Diaminoheptanedioate <=> ADP + Orthophosphate + UDP-N-acetylmuramoyl-L-alanyl-gamma-D-glutamyl-meso-2,6-diaminopimelate (R02788, EC 6.3.2.13). Catalysed by UDP-N-acetylmuramoyl-L-alanyl-D-glutamate--2,6-diaminopimelate ligase: P0L94_07615.
  UDP-N-acetylmuramoyl-L-alanyl-gamma-D-glutamyl-meso-2,6-diaminopimelate <=> UDP-N-acetylmuramoyl-L-alanyl-D-glutamyl-6-carboxy-L-lysyl-D-alanyl-D-alanine. ATP + UDP-N-acetylmuramoyl-L-alanyl-gamma-D-glutamyl-meso-2,6-diaminopimelate + D-Alanyl-D-alanine <=> ADP + Orthophosphate + UDP-N-acetylmuramoyl-L-alanyl-D-glutamyl-6-carboxy-L-lysyl-D-alanyl-D-alanine (R04617, EC 6.3.2.10). Catalysed by UDP-N-acetylmuramoyl-tripeptide--D-alanyl-D-alanine ligase: P0L94_06205.
  UDP-N-acetylmuramoyl-L-alanyl-D-glutamyl-6-carboxy-L-lysyl-D-alanyl-D-alanine <=> Undecaprenyl-diphospho-N-acetylmuramoyl-L-alanyl-D-glutamyl-meso-2,6-diaminopimeloyl-D-alanyl-D-alanine. UDP-N-acetylmuramoyl-L-alanyl-D-glutamyl-6-carboxy-L-lysyl-D-alanyl-D-alanine + di-trans,poly-cis-Undecaprenyl phosphate <=> UMP + Undecaprenyl-diphospho-N-acetylmuramoyl-L-alanyl-D-glutamyl-meso-2,6-diaminopimeloyl-D-alanyl-D-alanine (R05630, EC 2.7.8.13). Catalysed by phospho-N-acetylmuramoyl-pentapeptide-transferase: mraY (P0L94_06200).
  Undecaprenyl-diphospho-N-acetylmuramoyl-L-alanyl-D-glutamyl-meso-2,6-diaminopimeloyl-D-alanyl-D-alanine <=> Undecaprenyl-diphospho-N-acetylmuramoyl-(N-acetylglucosamine)-L-alanyl-D-glutamyl-meso-2,6-diaminopimeloyl-D-alanyl-D-alanine. Undecaprenyl-diphospho-N-acetylmuramoyl-L-alanyl-D-glutamyl-meso-2,6-diaminopimeloyl-D-alanyl-D-alanine + UDP-N-acetyl-alpha-D-glucosamine <=> Undecaprenyl-diphospho-N-acetylmuramoyl-(N-acetylglucosamine)-L-alanyl-D-glutamyl-meso-2,6-diaminopimeloyl-D-alanyl-D-alanine + UDP (R05032, EC 2.4.1.227). Catalysed by UDP-N-acetylglucosamine--N-acetylmuramyl-(pentapeptide) pyrophosphoryl-undecaprenol N-acetylglucosamine transferase: P0L94_06185.
  Sucrose <=> D-Glucose + D-Fructose. Sucrose + H2O <=> D-Fructose + D-Glucose (R00801, EC 3.2.1.10, 3.2.1.20). Catalysed by oligo-1,6-glucosidase: P0L94_17860; alpha-glucosidase: P0L94_14625, P0L94_17465, P0L94_17830.
  Sucrose <=> D-Fructose. Sucrose + Amylose <=> D-Fructose + Amylose (R01823, EC 2.4.1.4). Catalysed by amylosucrase: P0L94_17195.
  UDP-glucose <=> alpha,alpha'-Trehalose 6-phosphate. UDP-glucose + alpha-D-Glucose 6-phosphate <=> UDP + alpha,alpha'-Trehalose 6-phosphate (R02737, EC 2.4.1.15). Catalysed by trehalose 6-phosphate synthase: otsA (P0L94_03515).
  alpha,alpha'-Trehalose 6-phosphate <=> alpha,alpha-Trehalose. alpha,alpha'-Trehalose 6-phosphate + H2O <=> alpha,alpha-Trehalose + Orthophosphate (R02778, EC 3.1.3.12). Catalysed by trehalose 6-phosphate phosphatase: otsB (P0L94_03520).
  Cellobiose <=> D-Glucose. Cellobiose + H2O <=> 2 D-Glucose (R00306, EC 3.2.1.21). Catalysed by beta-glucosidase: P0L94_11370, P0L94_11465, P0L94_11480, P0L94_11495, P0L94_11500, P0L94_11890, P0L94_18445; beta-glucosidase: P0L94_08275, P0L94_08400, P0L94_12610, P0L94_14875, P0L94_18455.
  Cellodextrin <=> Cellobiose. Cellodextrin + (n-2) H2O <=> (n-2) D-Glucose + Cellobiose (R02887, EC 3.2.1.21). Catalysed by beta-glucosidase: P0L94_11370, P0L94_11465, P0L94_11480, P0L94_11495, P0L94_11500, P0L94_11890, P0L94_18445; beta-glucosidase: P0L94_08275, P0L94_08400, P0L94_12610, P0L94_14875, P0L94_18455.
  beta-D-Glucoside <=> D-Glucose. beta-D-Glucoside + H2O <=> D-Glucose + ROH (R03527, EC 3.2.1.21). Catalysed by beta-glucosidase: P0L94_11370, P0L94_11465, P0L94_11480, P0L94_11495, P0L94_11500, P0L94_11890, P0L94_18445; beta-glucosidase: P0L94_08275, P0L94_08400, P0L94_12610, P0L94_14875, P0L94_18455.
  D-Glucuronolactone <=> D-Glucarate. D-Glucuronolactone + NAD+ + 2 H2O <=> D-Glucarate + NADH + H+ (R02957, EC 1.2.1.3). Catalysed by aldehyde dehydrogenase (NAD+): P0L94_00260, P0L94_10120.
  5-Dehydro-4-deoxy-D-glucarate <=> 2,5-Dioxopentanoate. 5-Dehydro-4-deoxy-D-glucarate <=> 2,5-Dioxopentanoate + H2O + CO2 (R02279, EC 4.2.1.41). Catalysed by 5-dehydro-4-deoxyglucarate dehydratase: P0L94_11305.
  3-Dehydro-L-gulonate <=> 3-Dehydro-L-gulonate 6-phosphate. 3-Dehydro-L-gulonate + ATP <=> 3-Dehydro-L-gulonate 6-phosphate + ADP (R07127, EC 2.7.1.53). Catalysed by L-xylulokinase: P0L94_15425.
  L-Xylulose <=> L-Xylulose 5-phosphate. ATP + L-Xylulose <=> ADP + L-Xylulose 5-phosphate (R01901, EC 2.7.1.53). Catalysed by L-xylulokinase: P0L94_15425.
  L-Xylulose <=> L-Xylulose 1-phosphate. ATP + L-Xylulose <=> ADP + L-Xylulose 1-phosphate (R01902, EC 2.7.1.5). Catalysed by rhamnulokinase: P0L94_11855.
  L-Xylulose 1-phosphate <=> Glycolaldehyde. L-Xylulose 1-phosphate <=> Glycerone phosphate + Glycolaldehyde (R01785, EC 4.1.2.19). Catalysed by rhamnulose-1-phosphate aldolase: P0L94_16455.
  L-Arabinose <=> L-Ribulose (R01761, EC 5.3.1.4). Catalysed by L-arabinose isomerase: araA (P0L94_15315).
  Indole-3-acetaldehyde <=> Indole-3-acetate. Indole-3-acetaldehyde + NAD+ + H2O <=> Indole-3-acetate + NADH + H+ (R02678, EC 1.2.1.3). Catalysed by aldehyde dehydrogenase (NAD+): P0L94_00260, P0L94_10120.
  (Indol-3-yl)acetamide <=> Indole-3-acetate. (Indol-3-yl)acetamide + H2O <=> Indole-3-acetate + Ammonia (R03096, EC 3.5.1.4). Catalysed by amidase: P0L94_00395, P0L94_14705, P0L94_15350, P0L94_17275.
  4-Hydroxybenzoyl-CoA <=> 4-Hydroxybenzoate. 4-Hydroxybenzoyl-CoA + H2O <=> 4-Hydroxybenzoate + CoA (R01301, EC 3.1.2.23). Catalysed by 4-hydroxybenzoyl-CoA thioesterase: P0L94_13185.
  Phenylacetyl-CoA <=> Phenylacetic acid. Phenylacetyl-CoA + H2O <=> Phenylacetic acid + CoA (R09840, EC 3.1.2.-). Catalysed by acyl-CoA thioesterase: paaI (P0L94_16045).
  L-Formylkynurenine <=> Formylanthranilate. L-Formylkynurenine + H2O <=> Formylanthranilate + L-Alanine (R03936, EC 3.7.1.3). Catalysed by kynureninase: kynU.
  Anthranilate <=> L-Kynurenine. L-Kynurenine + H2O <=> Anthranilate + L-Alanine (R00987, EC 3.7.1.3). Catalysed by kynureninase: kynU.
  3-Hydroxyanthranilate <=> Cinnavalininate. 2 3-Hydroxyanthranilate + 4 Oxygen <=> Cinnavalininate + 2 Superoxide + 2 Hydrogen peroxide + 2 H+ (R02670, EC 1.11.1.21). Catalysed by catalase-peroxidase: katG.
  Nicotinate D-ribonucleotide <=> Nicotinate. Nicotinate D-ribonucleotide + Diphosphate + ADP + Orthophosphate <=> Nicotinate + 5-Phospho-alpha-D-ribose 1-diphosphate + ATP + H2O + H+ (R01724, EC 6.3.4.21). Catalysed by nicotinate phosphoribosyltransferase: P0L94_03190.
  Nicotinate <=> Nicotinamide. Nicotinamide + H2O <=> Nicotinate + Ammonia (R01268, EC 3.5.1.19). Catalysed by nicotinamidase/pyrazinamidase: P0L94_01410.
  Nicotinate D-ribonucleotide <=> Deamino-NAD+. Deamino-NAD+ + H2O <=> AMP + Nicotinate D-ribonucleotide (R03004, EC 3.6.1.22). Catalysed by NAD+ diphosphatase: nudC (P0L94_03060).
  Nicotinate D-ribonucleotide <=> Nicotinate D-ribonucleoside. Nicotinate D-ribonucleotide + H2O <=> Nicotinate D-ribonucleoside + Orthophosphate (R03346, EC 3.1.3.5). Catalysed by 5'-nucleotidase: P0L94_18460; 5'-nucleotidase: P0L94_13300.
  Nicotinate D-ribonucleoside <=> Nicotinate. Nicotinate D-ribonucleoside + Orthophosphate <=> Nicotinate + alpha-D-Ribose 1-phosphate + H+ (R02295, EC 2.4.2.1). Catalysed by purine-nucleoside phosphorylase: P0L94_07980, P0L94_09135; purine-nucleoside phosphorylase: deoD.
  NAD+ <=> NADP+. ATP + NAD+ <=> ADP + NADP+ (R00104, EC 2.7.1.23). Catalysed by NAD+ kinase: P0L94_06670.
  NAD+ <=> Nicotinamide. NAD+ + Histone N6-acetyl-L-lysine + H2O <=> Nicotinamide + Histone-L-lysine + O-Acetyl-ADP-ribose + H+ (R10633, EC 2.3.1.286). Catalysed by NAD-dependent protein deacetylase/lipoamidase: P0L94_02070.
  NAD+ <=> Nicotinamide. NAD+ + Protein N6-acetyl-L-lysine + H2O <=> Nicotinamide + Protein lysine + O-Acetyl-ADP-ribose + H+ (R10634, EC 2.3.1.286). Catalysed by NAD-dependent protein deacetylase/lipoamidase: P0L94_02070.
  NAD+ <=> NADP+. NADPH + NAD+ + H+ <=> NADP+ + NADH + H+ (R13176, EC 7.1.1.1). Catalysed by proton-translocating NAD(P)+ transhydrogenase subunit alpha: P0L94_13345; proton-translocating NAD(P)+ transhydrogenase subunit beta: pntB (P0L94_13350).
  dGDP <=> dGTP. dGTP + Pyruvate <=> dGDP + Phosphoenolpyruvate (R01858, EC 2.7.1.40). Catalysed by pyruvate kinase: pyk.
  dGDP <=> dGMP. ATP + dGMP <=> ADP + dGDP (R02090, EC 2.7.4.8). Catalysed by guanylate kinase: gmk.
  dCDP <=> dCMP. ATP + dCMP <=> ADP + dCDP (R01665, EC 2.7.4.25). Catalysed by CMP/dCMP kinase: cmk.
  4-Methyl-2-oxopentanoate <=> L-Leucine. L-Leucine + H2O + NAD+ <=> 4-Methyl-2-oxopentanoate + Ammonia + NADH + H+ (R01088, EC 1.4.1.9). Catalysed by leucine dehydrogenase: P0L94_01950.
  Links Enzyme N6-(lipoyl)lysine + 4-Methyl-2-oxopentanoate and [Dihydrolipoyllysine-residue (2-methylpropanoyl)transferase] S-(3-methylbutanoyl)dihydrolipoyllysine. 4-Methyl-2-oxopentanoate + Enzyme N6-(lipoyl)lysine <=> [Dihydrolipoyllysine-residue (2-methylpropanoyl)transferase] S-(3-methylbutanoyl)dihydrolipoyllysine + CO2 (R01702, EC 1.2.4.4). Catalysed by 2-oxoisovalerate dehydrogenase E1 component subunit alpha: pdhA, P0L94_13740; 2-oxoisovalerate dehydrogenase E1 component subunit beta: P0L94_05610, P0L94_13735.
  L-Alanine <=> Pyruvate. L-Alanine + NAD+ + H2O <=> Pyruvate + Ammonia + NADH + H+ (R00396, EC 1.4.1.1). Catalysed by alanine dehydrogenase: ald (P0L94_07655), ald (P0L94_16220).
  L-Alanine <=> D-Alanine (R00401, EC 5.1.1.1). Catalysed by alanine racemase: P0L94_04840, alr (P0L94_09975).
  2,3-Dihydroxytoluene <=> 2-Hydroxy-6-keto-2,4-heptadienoate. 2,3-Dihydroxytoluene + Oxygen <=> 2-Hydroxy-6-keto-2,4-heptadienoate (R04089, EC 1.13.11.2). Catalysed by catechol 2,3-dioxygenase: P0L94_11915, P0L94_15260.
  4-Guanidinobutanamide <=> 4-Guanidinobutanoate. 4-Guanidinobutanamide + H2O <=> 4-Guanidinobutanoate + Ammonia (R03180, EC 3.5.1.4). Catalysed by amidase: P0L94_00395, P0L94_14705, P0L94_15350, P0L94_17275.
  L-Arginine <=> D-Arginine (R00567, EC 5.1.1.10). Catalysed by amino-acid racemase: P0L94_13895.
  Indole <=> L-Tryptophan. L-Serine + Indole <=> L-Tryptophan + H2O (R00674, EC 4.2.1.20). Catalysed by tryptophan synthase alpha chain: trpA; tryptophan synthase beta chain: trpB.
  3-Dehydroshikimate <=> Shikimate. Shikimate + NAD+ <=> 3-Dehydroshikimate + NADH + H+ (R06847, EC 1.1.1.24). Catalysed by quinate/shikimate dehydrogenase (NAD+): P0L94_18115.
  Pyridoxamine phosphate <=> Pyridoxamine. ATP + Pyridoxamine <=> ADP + Pyridoxamine phosphate (R02493, EC 2.7.1.35). Catalysed by pyridoxine kinase: pdxY.
  D-Gluconic acid <=> 6-Phospho-D-gluconate. ATP + D-Gluconic acid <=> ADP + 6-Phospho-D-gluconate (R01737, EC 2.7.1.12). Catalysed by gluconokinase: P0L94_16510.
  O-Phospho-L-serine <=> L-Cysteine. O-Phospho-L-serine + Hydrogen sulfide <=> L-Cysteine + Orthophosphate (R07274, EC 2.5.1.47). Catalysed by cysteine synthase: P0L94_05405, cysK.
  Tryptamine <=> Indole-3-acetaldehyde. Tryptamine + H2O + Oxygen <=> Indole-3-acetaldehyde + Ammonia + Hydrogen peroxide (R02173, EC 1.4.3.4). Catalysed by monoamine oxidase: P0L94_01145.
  Androstenedione <=> Androsta-1,4-diene-3,17-dione. Androstenedione + Acceptor <=> Androsta-1,4-diene-3,17-dione + Reduced acceptor (R09884, EC 1.3.99.4). Catalysed by 3-oxosteroid 1-dehydrogenase: P0L94_14035.
  5-Methylbarbiturate <=> 3-Oxo-3-ureidoisobutyrate. 5-Methylbarbiturate + H2O <=> 3-Oxo-3-ureidoisobutyrate (R10777, EC 3.5.2.1). Catalysed by barbiturase: P0L94_11675.
  Thymine <=> Thymidine. Thymidine + Orthophosphate <=> Thymine + 2-Deoxy-D-ribose 1-phosphate (R01570, EC 2.4.2.4). Catalysed by thymidine phosphorylase: P0L94_09220.
  Thymidine <=> dTMP. ATP + Thymidine <=> ADP + dTMP (R01567, EC 2.7.1.21). Catalysed by thymidine kinase: P0L94_01270.
  dTTP <=> dTMP. dTTP + H2O <=> dTMP + Diphosphate (R11323, EC 3.6.1.-). Catalysed by nucleoside triphosphate pyrophosphatase: P0L94_09120.
  Thymidine <=> dTMP. dTMP + H2O <=> Thymidine + Orthophosphate (R01569, EC 3.1.3.5). Catalysed by 5'-nucleotidase: P0L94_18460; 5'-nucleotidase: P0L94_13300.
  3-Hydroxypimeloyl-CoA <=> 3-Oxopimeloyl-CoA. 3-Hydroxypimeloyl-CoA + NAD+ <=> 3-Oxopimeloyl-CoA + NADH + H+ (R05305, EC 1.1.1.35). Catalysed by 3-hydroxyacyl-CoA dehydrogenase / enoyl-CoA hydratase / 3-hydroxybutyryl-CoA epimerase: P0L94_16585.
  3-Oxopimeloyl-CoA <=> Glutaryl-CoA. 3-Oxopimeloyl-CoA + CoA <=> Glutaryl-CoA + Acetyl-CoA (R05586, EC 2.3.1.16). Catalysed by acetyl-CoA acyltransferase: P0L94_04910, P0L94_12110.
  Biotin <=> Biotinyl-5'-AMP. ATP + Biotin <=> Diphosphate + Biotinyl-5'-AMP (R01074, EC 6.3.4.15). Catalysed by BirA family transcriptional regulator, biotin operon repressor / biotin---[acetyl-CoA-carboxylase] ligase: P0L94_09085.
  Biotinyl-5'-AMP <=> Holo-[carboxylase]. Biotinyl-5'-AMP + Apo-[carboxylase] <=> AMP + Holo-[carboxylase] (R05145, EC 6.3.4.15). Catalysed by BirA family transcriptional regulator, biotin operon repressor / biotin---[acetyl-CoA-carboxylase] ligase: P0L94_09085.
  (S)-Allantoin <=> (R)(-)-Allantoin (R03925, EC 5.1.99.3). Catalysed by allantoin racemase: P0L94_11650, P0L94_13880.
  Allantoate <=> (S)-Ureidoglycine. Allantoate + H2O <=> (S)-Ureidoglycine + Ammonia + CO2 (R02423, EC 3.5.3.9). Catalysed by allantoate deiminase: P0L94_14715.
  Urea <=> HCO3-. Urea + 2 H2O <=> HCO3- + 2 Ammonia (R13420, EC 3.5.1.5). Catalysed by urease subunit alpha: P0L94_16195; urease subunit beta: ureB (P0L94_16200); urease subunit gamma: P0L94_16205.
  HCO3- <=> CO2. HCO3- + H+ <=> CO2 + H2O (R10092, EC 4.2.1.1). Catalysed by carbonic anhydrase: P0L94_02585.
  (S)-Ureidoglycine <=> Glycine. (S)-Ureidoglycine + Glyoxylate <=> Glycine + Oxalureate (R10908, EC 2.6.1.112). Catalysed by (S)-ureidoglycine---glyoxylate transaminase: P0L94_14710.
  ADP-glucose <=> alpha-Maltose 1-phosphate. ADP-glucose + D-Glucose 1-phosphate <=> ADP + alpha-Maltose 1-phosphate (R11530, EC 2.4.1.342). Catalysed by alpha-maltose-1-phosphate synthase: glgA (P0L94_05680).
  alpha-Maltose 1-phosphate <=> Amylose. alpha-Maltose 1-phosphate + Amylose(n) <=> Orthophosphate + Amylose(n+2) (R09994, EC 2.4.99.16). Catalysed by starch synthase (maltosyl-transferring): P0L94_04025.
  Starch <=> Dextrin. Starch <=> Dextrin + Maltose (R02112, EC 3.2.1.1). Catalysed by alpha-amylase: P0L94_17825; maltose alpha-D-glucosyltransferase / alpha-amylase: treS (P0L94_07560).
  Maltodextrin <=> Maltose. Maltodextrin + H2O <=> Maltose (R11262, EC 3.2.1.1). Catalysed by alpha-amylase: P0L94_17825; maltose alpha-D-glucosyltransferase / alpha-amylase: treS.
  Maltose <=> D-Glucose. Maltose + H2O <=> 2 D-Glucose (R00028, EC 3.2.1.20). Catalysed by alpha-glucosidase: P0L94_14625, P0L94_17465, P0L94_17830.
  Maltose <=> alpha,alpha-Trehalose (R01557, EC 5.4.99.16). Catalysed by maltose alpha-D-glucosyltransferase / alpha-amylase: treS.
  Maltose <=> D-Glucose. Amylose + n D-Glucose <=> n Maltose (R05196, EC 2.4.1.25). Catalysed by 4-alpha-glucanotransferase: malQ.
  Maltose <=> alpha-Maltose 1-phosphate. ATP + Maltose <=> ADP + alpha-Maltose 1-phosphate (R09945, EC 2.7.1.175). Catalysed by maltokinase: P0L94_07565.
  S-Adenosyl-L-homocysteine <=> S-Inosyl-L-homocysteine. S-Adenosyl-L-homocysteine + H2O <=> S-Inosyl-L-homocysteine + Ammonia (R00193, EC 3.5.4.28). Catalysed by 5-methylthioadenosine/S-adenosylhomocysteine deaminase: P0L94_10070.
  4a-Hydroxytetrahydrobiopterin <=> Dihydrobiopterin. 4a-Hydroxytetrahydrobiopterin <=> Dihydrobiopterin + H2O (R04734, EC 4.2.1.96). Catalysed by 4a-hydroxytetrahydrobiopterin dehydratase: P0L94_08040, P0L94_08505.
  Tetrahydrobiopterin <=> 7,8-Dihydrobiopterin. Tetrahydrobiopterin + NADP+ <=> 7,8-Dihydrobiopterin + NADPH + H+ (R11765, EC 1.5.1.3). Catalysed by dihydrofolate reductase: P0L94_07060.
  Naringenin 7-O-beta-D-glucoside <=> Naringin. Naringin + H2O <=> Naringenin 7-O-beta-D-glucoside + beta-L-Rhamnose (R13064, EC 3.2.1.40). Catalysed by alpha-L-rhamnosidase: P0L94_01390, P0L94_08285, P0L94_08350, P0L94_08385, P0L94_11790, P0L94_12615, P0L94_18435.
  Naringenin <=> Naringenin 7-O-beta-D-glucoside. Naringenin 7-O-beta-D-glucoside + H2O <=> Naringenin + beta-D-Glucose (R13081, EC 3.2.1.21). Catalysed by beta-glucosidase: P0L94_11370, P0L94_11465, P0L94_11480, P0L94_11495, P0L94_11500, P0L94_11890, P0L94_18445; beta-glucosidase: P0L94_08275, P0L94_08400, P0L94_12610, P0L94_14875, P0L94_18455.
  Tyramine <=> 4-Hydroxyphenylacetaldehyde. Tyramine + H2O + Oxygen <=> 4-Hydroxyphenylacetaldehyde + Ammonia + Hydrogen peroxide (R02382, EC 1.4.3.4). Catalysed by monoamine oxidase: P0L94_01145.
  (S)-4-Hydroxymandelonitrile <=> Dhurrin. Dhurrin + H2O <=> (S)-4-Hydroxymandelonitrile + beta-D-Glucose (R10035, EC 3.2.1.21). Catalysed by beta-glucosidase: P0L94_11370, P0L94_11465, P0L94_11480, P0L94_11495, P0L94_11500, P0L94_11890, P0L94_18445; beta-glucosidase: P0L94_08275, P0L94_08400, P0L94_12610, P0L94_14875, P0L94_18455.
  Reduced FMN <=> FMN. Reduced FMN + NADP+ <=> FMN + NADPH + H+ (R05706, EC 1.5.1.38). Catalysed by FMN reductase: P0L94_07340, P0L94_10185.
  Reduced FMN <=> Prenylated FMNH2. Dimethylallyl phosphate + Reduced FMN <=> Prenylated FMNH2 + Orthophosphate (R11225, EC 2.5.1.129). Catalysed by flavin prenyltransferase: P0L94_10095.
  2-Hydroxy-5-carboxymethylmuconate semialdehyde <=> 5-Carboxymethyl-2-hydroxymuconate. 2-Hydroxy-5-carboxymethylmuconate semialdehyde + NADP+ + H2O <=> 5-Carboxymethyl-2-hydroxymuconate + NADPH + H+ (R04419, EC 1.1.1.312). Catalysed by 2-hydroxy-4-carboxymuconate semialdehyde hemiacetal dehydrogenase: P0L94_13920.
  2-Hydroxyhepta-2,4-dienedioate <=> 2,4-Dihydroxyhept-2-enedioate. 2-Hydroxyhepta-2,4-dienedioate + H2O <=> 2,4-Dihydroxyhept-2-enedioate (R06897, EC 4.2.1.-). Catalysed by 2-oxo-hept-3-ene-1,7-dioate hydratase: P0L94_09455.
  2-Oxohept-3-enedioate <=> 2,4-Dihydroxyhept-2-enedioate. 2-Oxohept-3-enedioate + H2O <=> 2,4-Dihydroxyhept-2-enedioate (R04132, EC 4.2.1.-). Catalysed by 2-oxo-hept-3-ene-1,7-dioate hydratase: P0L94_09455.
  Dopamine <=> 3,4-Dihydroxyphenylacetaldehyde. Dopamine + H2O + Oxygen <=> 3,4-Dihydroxyphenylacetaldehyde + Ammonia + Hydrogen peroxide (R04300, EC 1.4.3.4). Catalysed by monoamine oxidase: P0L94_01145.
  3-Methoxytyramine <=> 3-Methoxy-4-hydroxyphenylacetaldehyde. 3-Methoxytyramine + H2O + Oxygen <=> 3-Methoxy-4-hydroxyphenylacetaldehyde + Hydrogen peroxide + Ammonia (R04890, EC 1.4.3.4). Catalysed by monoamine oxidase: P0L94_01145.
  5-Oxoproline <=> L-Glutamate. ATP + 5-Oxoproline + 2 H2O <=> ADP + Orthophosphate + L-Glutamate (R00251, EC 3.5.2.9). Catalysed by 5-oxoprolinase (ATP-hydrolysing) subunit A: P0L94_10795.
  Propanoate <=> Propanoyl-CoA. ATP + Propanoate + CoA <=> AMP + Diphosphate + Propanoyl-CoA (R00925, EC 6.2.1.1, 6.2.1.17). Catalysed by acetyl-CoA synthetase: acs, P0L94_15280, acsA; propionyl-CoA synthetase: P0L94_16440.
  Propanoate <=> Propanoyl phosphate. ATP + Propanoate <=> ADP + Propanoyl phosphate (R01353, EC 2.7.2.1). Catalysed by acetate kinase: P0L94_01220.
  D-Tagatose 6-phosphate <=> D-Tagatose 1,6-bisphosphate. D-Tagatose 6-phosphate + ATP <=> D-Tagatose 1,6-bisphosphate + ADP (R03236, EC 2.7.1.11). Catalysed by ATP-dependent phosphofructokinase / diphosphate-dependent phosphofructokinase: P0L94_07445.
  myo-Inositol 4-phosphate <=> myo-Inositol. myo-Inositol 4-phosphate + H2O <=> myo-Inositol + Orthophosphate (R01186, EC 3.1.3.25). Catalysed by myo-inositol-1(or 4)-monophosphatase: P0L94_17880.
  Agmatine <=> N-Carbamoylputrescine. Agmatine + H2O <=> N-Carbamoylputrescine + Ammonia (R01416, EC 3.5.3.12). Catalysed by agmatine deiminase: P0L94_17280.
  4-Aminobutyraldehyde <=> 4-Aminobutanoate. 4-Aminobutyraldehyde + NADP+ + H2O <=> 4-Aminobutanoate + NADPH + H+ (R01986, EC 1.2.1.3). Catalysed by aldehyde dehydrogenase (NAD+): P0L94_00260, P0L94_10120.
  4-Aminobutyraldehyde <=> 4-Aminobutanoate. 4-Aminobutyraldehyde + NAD+ + H2O <=> 4-Aminobutanoate + NADH + H+ (R02549, EC 1.2.1.3). Catalysed by aldehyde dehydrogenase (NAD+): P0L94_00260, P0L94_10120.
  Putrescine <=> N-Acetylputrescine. Acetyl-CoA + Putrescine <=> CoA + N-Acetylputrescine (R01154, EC 2.3.1.57). Catalysed by diamine N-acetyltransferase: P0L94_09635.
  L-Noradrenaline <=> 3,4-Dihydroxymandelaldehyde. L-Noradrenaline + H2O + Oxygen <=> 3,4-Dihydroxymandelaldehyde + Ammonia + Hydrogen peroxide (R02532, EC 1.4.3.4). Catalysed by monoamine oxidase: P0L94_01145.
  3,4-Dihydroxymandelaldehyde <=> L-Adrenaline. L-Adrenaline + H2O + Oxygen <=> 3,4-Dihydroxymandelaldehyde + Methylamine + Hydrogen peroxide (R02919, EC 1.4.3.4). Catalysed by monoamine oxidase: P0L94_01145.
  L-Metanephrine <=> 3-Methoxy-4-hydroxyphenylglycolaldehyde. L-Metanephrine + H2O + Oxygen <=> 3-Methoxy-4-hydroxyphenylglycolaldehyde + Hydrogen peroxide + Methylamine (R04894, EC 1.4.3.4). Catalysed by monoamine oxidase: P0L94_01145.
  3,4-Dihydroxymandelaldehyde <=> 3,4-Dihydroxyphenylethyleneglycol. 3,4-Dihydroxyphenylethyleneglycol + NAD+ <=> 3,4-Dihydroxymandelaldehyde + NADH + H+ (R04880, EC 1.1.1.1). Catalysed by acetaldehyde dehydrogenase / alcohol dehydrogenase: adhE; alcohol dehydrogenase, propanol-preferring: P0L94_02380, P0L94_16780.
  L-Normetanephrine <=> 3-Methoxy-4-hydroxyphenylglycolaldehyde. L-Normetanephrine + H2O + Oxygen <=> 3-Methoxy-4-hydroxyphenylglycolaldehyde + Ammonia + Hydrogen peroxide (R04893, EC 1.4.3.4). Catalysed by monoamine oxidase: P0L94_01145.
  L-Glutamate 5-semialdehyde <=> L-Glutamate. L-Glutamate 5-semialdehyde + NAD+ + H2O <=> L-Glutamate + NADH + H+ (R00245, EC 1.2.1.88). Catalysed by RHH-type transcriptional regulator, proline utilization regulon repressor / proline dehydrogenase / delta 1-pyrroline-5-carboxylate dehydrogenase: P0L94_11980.
  3'-Phosphoadenylyl sulfate <=> Adenylyl sulfate. 3'-Phosphoadenylyl sulfate + H2O <=> Adenylyl sulfate + Orthophosphate (R00508, EC 3.1.3.7). Catalysed by 3'(2'), 5'-bisphosphate nucleotidase: P0L94_08940.
  Parapyruvate <=> Pyruvate. Parapyruvate <=> 2 Pyruvate (R00008, EC 4.1.3.17). Catalysed by 4-hydroxy-4-methyl-2-oxoglutarate aldolase: ligK (P0L94_13935).
  D-Galactose <=> D-Tagatose (R13545, EC 5.3.1.4). Catalysed by L-arabinose isomerase: araA.
  UDP-L-arabinose <=> UDP-L-arabinofuranose (R09009, EC 5.4.99.9). Catalysed by UDP-galactopyranose mutase: glf.
  Arabinan <=> L-Arabinose. Arabinan + H2O <=> Arabinan + L-Arabinose (R01762, EC 3.2.1.55). Catalysed by alpha-L-arabinofuranosidase: P0L94_11245, P0L94_11955.
  Lactose <=> alpha-D-Glucose + D-Galactose. Lactose + H2O <=> alpha-D-Glucose + D-Galactose (R01678, EC 3.2.1.23). Catalysed by beta-galactosidase: P0L94_08270, P0L94_08355, P0L94_11435.
  Raffinose <=> Sucrose. Raffinose + H2O <=> D-Galactose + Sucrose (R01103, EC 3.2.1.22). Catalysed by alpha-galactosidase: P0L94_00070, P0L94_18395.
  Melibiose <=> D-Glucose. Melibiose + H2O <=> D-Galactose + D-Glucose (R01101, EC 3.2.1.22). Catalysed by alpha-galactosidase: P0L94_00070, P0L94_18395.
  D-Gal alpha 1->6D-Gal alpha 1->6D-Glucose <=> D-Galactose. D-Gal alpha 1->6D-Gal alpha 1->6D-Glucose + H2O <=> D-Galactose + Melibiose (R05549, EC 3.2.1.22). Catalysed by alpha-galactosidase: P0L94_00070, P0L94_18395.
  Raffinose <=> Stachyose. Stachyose + H2O <=> Raffinose + D-Galactose (R03634, EC 3.2.1.22). Catalysed by alpha-galactosidase: P0L94_00070, P0L94_18395.
  sn-Glycerol 3-phosphate <=> Glycerol. sn-Glycerol 3-phosphate + H2O <=> Glycerol + Orthophosphate (R00841, EC 3.1.3.21). Catalysed by glycerol-1-phosphatase: P0L94_06735.
  sn-Glycerol 3-phosphate <=> Glycerone phosphate. sn-Glycerol 3-phosphate + NAD+ <=> Glycerone phosphate + NADH + H+ (R00842, EC 1.1.1.94). Catalysed by glycerol-3-phosphate dehydrogenase (NAD(P)+): P0L94_03740.
  sn-Glycerol 3-phosphate <=> Glycerone phosphate. sn-Glycerol 3-phosphate + NADP+ <=> Glycerone phosphate + NADPH + H+ (R00844, EC 1.1.1.94). Catalysed by glycerol-3-phosphate dehydrogenase (NAD(P)+): P0L94_03740.
  sn-Glycerol 3-phosphate <=> Glycerol. ATP + Glycerol <=> ADP + sn-Glycerol 3-phosphate (R00847, EC 2.7.1.30). Catalysed by glycerol kinase: glpK (P0L94_09325).
  sn-Glycerol 3-phosphate <=> Glycerone phosphate. sn-Glycerol 3-phosphate + FAD <=> Glycerone phosphate + FADH2 (R00848, EC 1.1.5.3). Catalysed by glycerol-3-phosphate dehydrogenase: P0L94_09330, P0L94_15420.
  N-Acetyl-D-glucosamine 6-phosphate <=> D-Glucosamine 6-phosphate. N-Acetyl-D-glucosamine 6-phosphate + H2O <=> D-Glucosamine 6-phosphate + Acetate (R02059, EC 3.5.1.25). Catalysed by N-acetylglucosamine-6-phosphate deacetylase: nagA (P0L94_09565).
  1-Aminocyclopropane-1-carboxylate <=> 2-Oxobutanoate. 1-Aminocyclopropane-1-carboxylate + H2O <=> 2-Oxobutanoate + Ammonia (R00997, EC 3.5.99.7). Catalysed by 1-aminocyclopropane-1-carboxylate deaminase: P0L94_07555.
  Ethylene glycol <=> Glycolaldehyde. Ethylene glycol + NAD+ <=> Glycolaldehyde + NADH + H+ (R01781, EC 1.1.1.77). Catalysed by lactaldehyde reductase: fucO (P0L94_07575).
  Lactosylceramide <=> Globotriaosylceramide. H2O + Globotriaosylceramide <=> D-Galactose + Lactosylceramide (R05961, EC 3.2.1.22). Catalysed by alpha-galactosidase: P0L94_00070, P0L94_18395.
  Globotriaosylceramide <=> Globoside. H2O + Globoside <=> N-Acetyl-D-galactosamine + Globotriaosylceramide (R05963, EC 3.2.1.52). Catalysed by hexosaminidase: P0L94_09560.
  GM3 <=> GM2. GM2 + H2O <=> GM3 + N-Acetyl-D-galactosamine (R06004, EC 3.2.1.52). Catalysed by hexosaminidase: P0L94_09560.
  5-Dehydro-4-deoxy-D-glucuronate <=> (4S)-4,6-Dihydroxy-2,5-dioxohexanoate (R04383, EC 5.3.1.17). Catalysed by 4-deoxy-L-threo-5-hexosulose-uronate ketol-isomerase: kduI (P0L94_15435).
  CDP-diacylglycerol <=> Phosphatidylglycerophosphate. CDP-diacylglycerol + sn-Glycerol 3-phosphate <=> CMP + Phosphatidylglycerophosphate (R01801, EC 2.7.8.5). Catalysed by CDP-diacylglycerol---glycerol-3-phosphate 3-phosphatidyltransferase: pgsA (P0L94_07030).
  Cardiolipin <=> Phosphatidylglycerol. 2 Phosphatidylglycerol <=> Cardiolipin + Glycerol (R07390, EC 2.7.8.-). Catalysed by cardiolipin synthase A/B: cls (P0L94_15565), cls (P0L94_16370).
  D-Glucose 6-phosphate <=> D-Glucose. ATP + D-Glucose <=> ADP + D-Glucose 6-phosphate (R00299, EC 2.7.1.2). Catalysed by glucokinase: P0L94_06265, P0L94_08260, P0L94_09600.
  D-Glucose 6-phosphate <=> D-Fructose 6-phosphate (R00771, EC 5.3.1.9). Catalysed by glucose-6-phosphate isomerase: P0L94_05820, pgi.
  Lactosylceramide <=> Glucosylceramide. Lactosylceramide + H2O <=> Glucosylceramide + D-Galactose (R03355, EC 3.2.1.23). Catalysed by beta-galactosidase: P0L94_08270, P0L94_08355, P0L94_11435.
  Lactosylceramide sulfate <=> Gangliotriaosylceramide-II3 sulfate. Gangliotriaosylceramide-II3 sulfate + H2O <=> Lactosylceramide sulfate + N-Acetyl-D-galactosamine (R12963, EC 3.2.1.52). Catalysed by hexosaminidase: P0L94_09560.
  Glutathione <=> Cys-Gly. Glutathione + H2O <=> Cys-Gly + L-Glutamate (R00494, EC 3.4.19.13). Catalysed by gamma-glutamyltranspeptidase / glutathione hydrolase: P0L94_03000.
  Cys-Gly <=> Glycine + L-Cysteine. Cys-Gly + H2O <=> L-Cysteine + Glycine (R00899, EC 3.4.11.1, 3.4.11.2). Catalysed by leucyl aminopeptidase: P0L94_04810; aminopeptidase N: pepN (P0L94_04190).
  Glutathione <=> (5-L-Glutamyl)-L-amino acid. Glutathione + L-Amino acid <=> Cys-Gly + (5-L-Glutamyl)-L-amino acid (R01262, EC 2.3.2.2). Catalysed by gamma-glutamyltranspeptidase / glutathione hydrolase: P0L94_03000.
  R-S-Glutathione <=> R-S-Cysteinylglycine. R-S-Glutathione + H2O <=> R-S-Cysteinylglycine + L-Glutamate (R03916, EC 2.3.2.2). Catalysed by gamma-glutamyltranspeptidase / glutathione hydrolase: P0L94_03000.
  R-S-Cysteinylglycine <=> S-Substituted L-cysteine. R-S-Cysteinylglycine + H2O <=> S-Substituted L-cysteine + Glycine (R04951, EC 3.4.11.1, 3.4.11.2). Catalysed by leucyl aminopeptidase: P0L94_04810; aminopeptidase N: pepN.

The pathway described above: Metabolic pathways - Microbacter sp. GSS18
KEGG pathway mica01100
